AGORA2 Escherichia coli O104 H4 str C236 11: Vitamin A metabolism
Organism: Escherichia coli O104 H4 str C236 11
6 reactions and 15 genes.

1. Retinol Dehydrogenase (All-Trans), EC 1.1.1.1, 1.1.1.105
   Nicotinamide adenine dinucleotide + All-trans-Retinol ⇌ proton + Nicotinamide adenine dinucleotide - reduced + All-trans-Retinal  (cytosol)
   Genes: WP_000061766.1 or WP_001386983.1 or EUBG_RS27780 or WP_000737352.1 or EUBG_RS16835 or EUBG_RS15560 or EUBG_RS22025 or EUBG_RS02080 or EUBG_RS03785 or EUBG_RS24360

2. Retinal Dehydrogenase, EC 1.2.1.36
   Water + Nicotinamide adenine dinucleotide + All-trans-Retinal → 2 proton + Nicotinamide adenine dinucleotide - reduced + all-trans-retinoate  (cytosol)
   Genes: WP_000138619.1 or EUBG_RS15980

3. Retinol Isomerase (11-Cis), EC 5.2.1.7
   All-trans-Retinol ⇌ 11-cis-retinol  (cytosol)
   Genes: WP_001216325.1

4. Long-Chain-Alcohol O-Fatty-Acyltransferase, EC 2.3.1.75, 2.3.1.76, 2.3.1.135
   Palmitoyl-CoA (n-C16:0CoA) + 11-cis-retinol ⇌ 11-Cis-Retinyl-Palmitate + Coenzyme A  (cytosol)
   Genes: EUBG_RS10685 or WP_000086722.1

5. Acyl-CoA:retinol O-acyltransferase
   Acyl coenzyme A + All-trans-Retinol ⇌ Retinyl Ester + Coenzyme A + proton  (cytosol)
   Genes: WP_000086722.1 or EUBG_RS10685

6. retinal:NAD+ oxidoreductase
   9-cis-Retinal + Water + Nicotinamide adenine dinucleotide ⇌ 9-cis-retinoate + 2 proton + Nicotinamide adenine dinucleotide - reduced  (cytosol)
   Genes: EUBG_RS15980 or WP_000138619.1

Genes: EUBG_RS10685, WP_000086722.1, WP_000138619.1, EUBG_RS15980, WP_000061766.1, WP_001386983.1, EUBG_RS27780, WP_000737352.1, EUBG_RS16835, EUBG_RS15560, EUBG_RS22025, EUBG_RS02080, EUBG_RS03785, EUBG_RS24360, WP_001216325.1